Microbial metabolism in diverse environments - Williamsia herbipolensis (part 1 of 2)
KEGG pathway whr01120
Organism: Williamsia herbipolensis (Prokaryotes > Bacteria > Actinomycetota > Williamsia)
Genes are placed on KEGG's reference pathway by orthology. The organism may not use every step.
Class: Pathway map

[Pentose phosphate pathway (Pentose phosphate cycle) (module M00004, complete in this genome)]
1. beta-D-Glucose 6-phosphate <=> D-Glucono-1,5-lactone 6-phosphate. beta-D-Glucose 6-phosphate + NADP+ <=> D-Glucono-1,5-lactone 6-phosphate + NADPH + H+ (R02736, EC 1.1.1.363, 1.1.1.49). Catalysed by glucose-6-phosphate 1-dehydrogenase: zwf (OG579_01985), OG579_02630, zwf (OG579_03860). Alternatively: beta-D-Glucose 6-phosphate + NAD+ <=> D-Glucono-1,5-lactone 6-phosphate + NADH + H+ (R10907, EC 1.1.1.363). Catalysed by glucose-6-phosphate 1-dehydrogenase: zwf, OG579_02630.
2. D-Glucono-1,5-lactone 6-phosphate <=> 6-Phospho-D-gluconate. D-Glucono-1,5-lactone 6-phosphate + H2O <=> 6-Phospho-D-gluconate (R02035, EC 3.1.1.31). Catalysed by 6-phosphogluconolactonase: pgl (OG579_01975).
3. 6-Phospho-D-gluconate <=> D-Ribulose 5-phosphate. 6-Phospho-D-gluconate + NADP+ <=> D-Ribulose 5-phosphate + CO2 + NADPH + H+ (R01528, EC 1.1.1.44). Catalysed by 6-phosphogluconate dehydrogenase: gndA (OG579_03155), gnd (OG579_12190). Alternatively: 6-Phospho-D-gluconate + NAD+ <=> D-Ribulose 5-phosphate + CO2 + NADH + H+ (R10221, EC 1.1.1.343). Catalysed by 6-phosphogluconate dehydrogenase: gndA, gnd.
4. D-Ribulose 5-phosphate <=> D-Xylulose 5-phosphate (R01529, EC 5.1.3.1). Catalysed by ribulose-phosphate 3-epimerase: rpe (OG579_01890).
5. From the product of step 3: D-Ribulose 5-phosphate <=> D-Ribose 5-phosphate. D-Ribose 5-phosphate <=> D-Ribulose 5-phosphate (R01056, EC 5.3.1.6). Catalysed by ribose 5-phosphate isomerase B: OG579_00380.
6. D-Ribose 5-phosphate + D-Xylulose 5-phosphate <=> Sedoheptulose 7-phosphate + D-Glyceraldehyde 3-phosphate. Sedoheptulose 7-phosphate + D-Glyceraldehyde 3-phosphate <=> D-Ribose 5-phosphate + D-Xylulose 5-phosphate (R01641, EC 2.2.1.1). Catalysed by transketolase: tkt (OG579_01995), OG579_06115, OG579_06120.
7. Sedoheptulose 7-phosphate + D-Glyceraldehyde 3-phosphate <=> D-Erythrose 4-phosphate + D-Fructose 6-phosphate (R08575, EC 2.2.1.2). Catalysed by transaldolase: tal (OG579_01990), tal (OG579_14900).
8. D-Erythrose 4-phosphate + D-Xylulose 5-phosphate <=> D-Fructose 6-phosphate + D-Glyceraldehyde 3-phosphate. D-Fructose 6-phosphate + D-Glyceraldehyde 3-phosphate <=> D-Erythrose 4-phosphate + D-Xylulose 5-phosphate (R01067, EC 2.2.1.1). Catalysed by transketolase: tkt, OG579_06115, OG579_06120.
9. D-Fructose 6-phosphate <=> alpha-D-Glucose 6-phosphate. alpha-D-Glucose 6-phosphate <=> D-Fructose 6-phosphate (R13199, EC 5.3.1.9). Catalysed by glucose-6-phosphate isomerase: pgi (OG579_19505).
10. alpha-D-Glucose 6-phosphate <=> beta-D-Glucose 6-phosphate (R02739, EC 5.3.1.9). Catalysed by glucose-6-phosphate isomerase: pgi.

[Ectoine biosynthesis, aspartate => ectoine (module M00033, complete in this genome)]
1. L-Aspartate <=> 4-Phospho-L-aspartate. ATP + L-Aspartate <=> ADP + 4-Phospho-L-aspartate (R00480, EC 2.7.2.4). Catalysed by aspartate kinase: OG579_14235.
2. 4-Phospho-L-aspartate <=> L-Aspartate 4-semialdehyde. L-Aspartate 4-semialdehyde + Orthophosphate + NADP+ <=> 4-Phospho-L-aspartate + NADPH + H+ (R02291, EC 1.2.1.11). Catalysed by aspartate-semialdehyde dehydrogenase: OG579_14240.
3. L-Aspartate 4-semialdehyde <=> L-2,4-Diaminobutanoate. L-Glutamate + L-Aspartate 4-semialdehyde <=> 2-Oxoglutarate + L-2,4-Diaminobutanoate (R06977, EC 2.6.1.76). Catalysed by diaminobutyrate-2-oxoglutarate transaminase: ectB (OG579_00520).
4. L-2,4-Diaminobutanoate <=> N(gamma)-Acetyldiaminobutyrate. L-2,4-Diaminobutanoate + Acetyl-CoA <=> N(gamma)-Acetyldiaminobutyrate + CoA (R06978, EC 2.3.1.178). Catalysed by L-2,4-diaminobutyric acid acetyltransferase: ectA (OG579_00525).
5. N(gamma)-Acetyldiaminobutyrate <=> Ectoine. N(gamma)-Acetyldiaminobutyrate <=> H2O + Ectoine (R06979, EC 4.2.1.108). Catalysed by L-ectoine synthase: OG579_00515.

[Assimilatory sulfate reduction, sulfate => H2S (module M00176, complete in this genome)]
1. Sulfate <=> Adenylyl sulfate. ATP + Sulfate <=> Diphosphate + Adenylyl sulfate (R00529, EC 2.7.7.4). Catalysed by bifunctional enzyme CysN/CysC: cysC (OG579_17700), cysC (OG579_18360); sulfate adenylyltransferase subunit 1: OG579_05090; sulfate adenylyltransferase subunit 2: OG579_05085, cysD (OG579_17695), cysD (OG579_18365).
2. Adenylyl sulfate <=> 3'-Phosphoadenylyl sulfate. ATP + Adenylyl sulfate <=> ADP + 3'-Phosphoadenylyl sulfate (R00509, EC 2.7.1.25). Catalysed by bifunctional enzyme CysN/CysC: cysC.
3. 3'-Phosphoadenylyl sulfate <=> Sulfite. Thioredoxin + 3'-Phosphoadenylyl sulfate <=> Thioredoxin disulfide + Sulfite + Adenosine 3',5'-bisphosphate (R02021, EC 1.8.4.8). Catalysed by phosphoadenosine phosphosulfate reductase: OG579_05080.
4. Sulfite <=> Hydrogen sulfide. Hydrogen sulfide + 3 NADP+ + 3 H2O <=> Sulfite + 3 NADPH + 3 H+ (R00858, EC 1.8.1.2). Catalysed by sulfite reductase (NADPH) flavoprotein alpha-component: OG579_02655. Alternatively: Hydrogen sulfide + 6 Oxidized ferredoxin + 3 H2O <=> Sulfite + 6 Reduced ferredoxin + 6 H+ (R00859, EC 1.8.7.1). Catalysed by sulfite reductase (ferredoxin): OG579_05075.

[Phosphate acetyltransferase-acetate kinase pathway, acetyl-CoA => acetate (module M00579, complete in this genome)]
1. Acetyl-CoA <=> Acetyl phosphate. Acetyl-CoA + Orthophosphate <=> CoA + Acetyl phosphate (R00230, EC 2.3.1.8). Catalysed by phosphate acetyltransferase: pta (OG579_16045).
2. Acetyl phosphate <=> Acetate. ATP + Acetate <=> ADP + Acetyl phosphate (R00315, EC 2.7.2.1). Catalysed by acetate kinase: OG579_16050.

[Reductive pentose phosphate cycle (Calvin cycle) (module M00165, partly present)]
1. CO2 + D-Ribulose 1,5-bisphosphate <=> 3-Phospho-D-glycerate. Reaction R00024. No gene is listed for this step.
2. 3-Phospho-D-glycerate <=> 3-Phospho-D-glyceroyl phosphate. ATP + 3-Phospho-D-glycerate <=> ADP + 3-Phospho-D-glyceroyl phosphate (R01512, EC 2.7.2.3). Catalysed by phosphoglycerate kinase: OG579_01950.
3. 3-Phospho-D-glyceroyl phosphate <=> D-Glyceraldehyde 3-phosphate. D-Glyceraldehyde 3-phosphate + Orthophosphate + NAD+ <=> 3-Phospho-D-glyceroyl phosphate + NADH + H+ (R01061, EC 1.2.1.12). Catalysed by glyceraldehyde 3-phosphate dehydrogenase (phosphorylating): gap (OG579_01945).
4. D-Glyceraldehyde 3-phosphate <=> Glycerone phosphate (R01015, EC 5.3.1.1). Catalysed by triosephosphate isomerase (TIM): tpiA (OG579_01955).
5. D-Glyceraldehyde 3-phosphate + Glycerone phosphate <=> D-Fructose 1,6-bisphosphate. D-Fructose 1,6-bisphosphate <=> Glycerone phosphate + D-Glyceraldehyde 3-phosphate (R01068, EC 4.1.2.13). Catalysed by fructose-bisphosphate aldolase, class II: fbaA (OG579_09835).
6. D-Fructose 1,6-bisphosphate <=> D-Fructose 6-phosphate. D-Fructose 1,6-bisphosphate + H2O <=> D-Fructose 6-phosphate + Orthophosphate (R00762, EC 3.1.3.11). Catalysed by fructose-1,6-bisphosphatase II: glpX (OG579_20830).
7. D-Fructose 6-phosphate + D-Glyceraldehyde 3-phosphate <=> D-Erythrose 4-phosphate + D-Xylulose 5-phosphate. Reaction R01067 (tkt, OG579_06115, OG579_06120), as in step 8 of module M00004.
8. D-Erythrose 4-phosphate + Glycerone phosphate <=> Sedoheptulose 1,7-bisphosphate. Sedoheptulose 1,7-bisphosphate <=> Glycerone phosphate + D-Erythrose 4-phosphate (R01829, EC 4.1.2.13). Catalysed by fructose-bisphosphate aldolase, class II: fbaA.
9. From the product of step 7: D-Erythrose 4-phosphate + D-Fructose 6-phosphate <=> Sedoheptulose 7-phosphate + D-Glyceraldehyde 3-phosphate. Reaction R08575 (tal), as in step 7 of module M00004.
10. From the product of step 8: Sedoheptulose 1,7-bisphosphate <=> Sedoheptulose 7-phosphate. Reaction R01845. No gene is listed for this step.
11. Sedoheptulose 7-phosphate + D-Glyceraldehyde 3-phosphate <=> D-Ribose 5-phosphate + D-Xylulose 5-phosphate. Reaction R01641 (tkt, OG579_06115, OG579_06120), as in step 6 of module M00004.
12. D-Ribose 5-phosphate <=> D-Ribulose 5-phosphate. Reaction R01056 (OG579_00380), as in step 5 of module M00004.
13. From the product of step 11: D-Xylulose 5-phosphate <=> D-Ribulose 5-phosphate. Reaction R01529 (rpe), as in step 4 of module M00004.
14. D-Ribulose 5-phosphate <=> D-Ribulose 1,5-bisphosphate. Reaction R01523. No gene is listed for this step.

[Reductive citrate cycle (Arnon-Buchanan cycle) (module M00173, partly present)]
1. Acetyl-CoA <=> Pyruvate. Reaction R01196 or R10866. No gene is listed for this step.
2. Pyruvate <=> Phosphoenolpyruvate. Reaction R00199 or R00206. No gene is listed for this step.
3. Phosphoenolpyruvate <=> Oxaloacetate. Orthophosphate + Oxaloacetate <=> H2O + Phosphoenolpyruvate + CO2 (R00345, EC 4.1.1.31). Catalysed by phosphoenolpyruvate carboxylase: ppc (OG579_01965).
Alternative to steps 2-3: Pyruvate <=> Oxaloacetate. ATP + Pyruvate + HCO3- <=> ADP + Orthophosphate + Oxaloacetate (R00344, EC 6.4.1.1). Catalysed by pyruvate carboxylase: OG579_10435, OG579_15320.
4. Oxaloacetate <=> (S)-Malate. Reaction R00342. No gene is listed for this step.
5. (S)-Malate <=> Fumarate. (S)-Malate <=> Fumarate + H2O (R01082, EC 4.2.1.2). Catalysed by fumarate hydratase, class II: OG579_20825.
6. Fumarate <=> Succinate. Quinone + Succinate <=> Hydroquinone + Fumarate (R02164, EC 1.3.5.1). Catalysed by succinate dehydrogenase flavoprotein subunit: sdhA (OG579_21250); succinate dehydrogenase iron-sulfur subunit: OG579_21245; succinate dehydrogenase cytochrome b subunit: sdhC (OG579_21260); succinate dehydrogenase membrane anchor subunit: OG579_21255.
7. Succinate <=> Succinyl-CoA. ATP + Succinate + CoA <=> ADP + Orthophosphate + Succinyl-CoA (R00405, EC 6.2.1.5). Catalysed by succinyl-CoA synthetase alpha subunit: sucD (OG579_19565); succinyl-CoA synthetase beta subunit: sucC (OG579_19560).
8. Succinyl-CoA <=> 2-Oxoglutarate. Reaction R01197. No gene is listed for this step.
9. 2-Oxoglutarate <=> Isocitrate. Isocitrate + NADP+ <=> 2-Oxoglutarate + CO2 + NADPH + H+ (R00267, EC 1.1.1.42). Catalysed by isocitrate dehydrogenase: OG579_18310.
10. Isocitrate <=> cis-Aconitate. Isocitrate <=> cis-Aconitate + H2O (R01900, EC 4.2.1.3). Catalysed by aconitate hydratase: OG579_02115.
11. cis-Aconitate <=> Citrate. Citrate <=> cis-Aconitate + H2O (R01325, EC 4.2.1.3). Catalysed by aconitate hydratase: OG579_02115.
12. Citrate <=> (3S)-Citryl-CoA. Reaction R01322. No gene is listed for this step.
13. (3S)-Citryl-CoA <=> Oxaloacetate + Acetyl-CoA. Reaction R00354. No gene is listed for this step.

[F420 biosynthesis, archaea (module M00378, partly present)]
1. 5-Amino-6-(1-D-ribitylamino)uracil <=> 5-Amino-5-(4-hydroxybenzyl)-6-(D-ribitylimino)-5,6-dihydrouracil. 5-Amino-6-(1-D-ribitylamino)uracil + L-Tyrosine + S-Adenosyl-L-methionine <=> 5-Amino-5-(4-hydroxybenzyl)-6-(D-ribitylimino)-5,6-dihydrouracil + Iminoglycine + L-Methionine + 5'-Deoxyadenosine (R12161, EC 2.5.1.147). Catalysed by FO synthase: OG579_06020.
2. 5-Amino-5-(4-hydroxybenzyl)-6-(D-ribitylimino)-5,6-dihydrouracil <=> 7,8-Didemethyl-8-hydroxy-5-deazariboflavin. 5-Amino-5-(4-hydroxybenzyl)-6-(D-ribitylimino)-5,6-dihydrouracil + S-Adenosyl-L-methionine <=> 7,8-Didemethyl-8-hydroxy-5-deazariboflavin + Ammonia + L-Methionine + 5'-Deoxyadenosine (R12162, EC 4.3.1.32). Catalysed by FO synthase: OG579_06020.
3. New starting compound: (2S)-2-Phospholactate <=> (2S)-Lactyl-2-diphospho-5'-guanosine. (2S)-2-Phospholactate + GTP <=> (2S)-Lactyl-2-diphospho-5'-guanosine + Diphosphate (R09397, EC 2.7.7.68). Catalysed by 2-phospho-L-lactate/phosphoenolpyruvate guanylyltransferase: cofC (OG579_05390).
4. (2S)-Lactyl-2-diphospho-5'-guanosine + 7,8-Didemethyl-8-hydroxy-5-deazariboflavin <=> Coenzyme F420-0. 7,8-Didemethyl-8-hydroxy-5-deazariboflavin + (2S)-Lactyl-2-diphospho-5'-guanosine <=> Coenzyme F420-0 + GMP (R09398, EC 2.7.8.28). Catalysed by LPPG:FO 2-phospho-L-lactate transferase: cofD (OG579_05885).
5. Coenzyme F420-0 <=> Coenzyme F420-1. Coenzyme F420-0 + GTP + L-Glutamate <=> Coenzyme F420-1 + GDP + Orthophosphate (R09399, EC 6.3.2.31). Catalysed by dehydro coenzyme F420 reductase / coenzyme F420-0:L-glutamate ligase / coenzyme F420-1:gamma-L-glutamate ligase: OG579_05890.
6. Coenzyme F420-1 <=> Coenzyme F420. Coenzyme F420-1 + GTP + L-Glutamate <=> Coenzyme F420 + GDP + Orthophosphate (R09400, EC 6.3.2.34). Catalysed by dehydro coenzyme F420 reductase / coenzyme F420-0:L-glutamate ligase / coenzyme F420-1:gamma-L-glutamate ligase: OG579_05890.

[Trans-cinnamate degradation, trans-cinnamate => acetyl-CoA (module M00545, partly present)]
1. trans-Cinnamate <=> cis-3-(3-Carboxyethenyl)-3,5-cyclohexadiene-1,2-diol. trans-Cinnamate + Oxygen + NADH + H+ <=> cis-3-(3-Carboxyethenyl)-3,5-cyclohexadiene-1,2-diol + NAD+ (R06783, EC 1.14.12.19). Catalysed by 3-phenylpropionate/trans-cinnamate dioxygenase ferredoxin reductase component: OG579_00990.
2. cis-3-(3-Carboxyethenyl)-3,5-cyclohexadiene-1,2-diol <=> trans-2,3-Dihydroxycinnamate. Reaction R06785. No gene is listed for this step.
3. From the substrate of step 1: trans-Cinnamate => trans-3-Hydroxycinnamate. Reaction R06781. No gene is listed for this step.
4. trans-3-Hydroxycinnamate <=> trans-2,3-Dihydroxycinnamate. trans-3-Hydroxycinnamate + Oxygen + NADH + H+ <=> trans-2,3-Dihydroxycinnamate + H2O + NAD+ (R06787, EC 1.14.13.127). Catalysed by 3-(3-hydroxy-phenyl)propionate hydroxylase: OG579_13475, OG579_15280, OG579_15310.
5. trans-2,3-Dihydroxycinnamate <=> 2-Hydroxy-6-ketononatrienedioate. Reaction R06788. No gene is listed for this step.
6. 2-Hydroxy-6-ketononatrienedioate <=> 2-Hydroxy-2,4-pentadienoate. Reaction R06789. No gene is listed for this step.
7. 2-Hydroxy-2,4-pentadienoate <=> 4-Hydroxy-2-oxopentanoate. 2-Hydroxy-2,4-pentadienoate + H2O <=> 4-Hydroxy-2-oxopentanoate (R02601, EC 4.2.1.80). Catalysed by 2-keto-4-pentenoate hydratase: OG579_17600.
8. 4-Hydroxy-2-oxopentanoate <=> Acetaldehyde. Acetaldehyde + Pyruvate <=> 4-Hydroxy-2-oxopentanoate (R00750, EC 4.1.3.39). Catalysed by 4-hydroxy 2-oxovalerate aldolase: dmpG (OG579_17610).
9. Acetaldehyde <=> Acetyl-CoA. Acetaldehyde + CoA + NAD+ <=> Acetyl-CoA + NADH + H+ (R00228, EC 1.2.1.10). Catalysed by acetaldehyde dehydrogenase: OG579_17605.

[Assimilatory nitrate reduction, nitrate => ammonia (module M00531, partly present)]
1. Nitrate <=> Nitrite. Reaction R00791 or R00794 or R00796 or R00798. No gene is listed for this step.
2. Nitrite <=> Ammonia. Ammonia + 3 NAD+ + 2 H2O <=> Nitrite + 3 NADH + 3 H+ (R00787, EC 1.7.1.15, 1.7.1.4). Catalysed by nitrite reductase (NADH) large subunit: nirB (OG579_06750); nitrite reductase (NADH) small subunit: nirD (OG579_06745); nitrite reductase [NAD(P)H] small subunit: OG579_02345; nitrite reductase [NAD(P)H] large subunit: nirB (OG579_02350). Alternatively: Ammonia + 3 NADP+ + 2 H2O <=> Nitrite + 3 NADPH + 3 H+ (R00789, EC 1.7.1.4). Catalysed by nitrite reductase [NAD(P)H] small subunit: OG579_02345; nitrite reductase [NAD(P)H] large subunit: nirB.

[Further reactions]
Acetyl-CoA <=> Malonyl-CoA. ATP + Acetyl-CoA + HCO3- <=> ADP + Orthophosphate + Malonyl-CoA (R00742, EC 6.4.1.2). Catalysed by acetyl-CoA carboxylase biotin carboxyl carrier protein: OG579_06865; acetyl-CoA/propionyl-CoA/long-chain acyl-CoA carboxylase, biotin carboxylase, biotin carboxyl carrier protein: OG579_21395; acetyl-CoA/propionyl-CoA carboxylase carboxyl transferase subunit: OG579_04825.
3-Hydroxypropionyl-CoA <=> Propenoyl-CoA. 3-Hydroxypropionyl-CoA <=> Propenoyl-CoA + H2O (R03045, EC 4.2.1.17). Catalysed by enoyl-CoA hydratase: OG579_05745; 3-hydroxyacyl-CoA dehydrogenase / enoyl-CoA hydratase / 3-hydroxybutyryl-CoA epimerase: OG579_10995.
Propenoyl-CoA <=> Propanoyl-CoA. Propanoyl-CoA + NADP+ <=> Propenoyl-CoA + NADPH + H+ (R00919, EC 1.3.1.-). Catalysed by acrylyl-CoA reductase (NADPH): OG579_11220.
Propanoyl-CoA <=> (S)-Methylmalonyl-CoA. ATP + Propanoyl-CoA + HCO3- <=> ADP + Orthophosphate + (S)-Methylmalonyl-CoA (R01859, EC 6.4.1.3). Catalysed by acetyl-CoA/propionyl-CoA/long-chain acyl-CoA carboxylase, biotin carboxylase, biotin carboxyl carrier protein: OG579_21395; acetyl-CoA/propionyl-CoA carboxylase carboxyl transferase subunit: OG579_04825; propionyl-CoA/long-chain acyl-CoA carboxylase carboxyl transferase subunit: OG579_21510; acyl-CoA carboxylase epsilon subunit: OG579_21505.
(S)-Methylmalonyl-CoA <=> (R)-Methylmalonyl-CoA. (R)-Methylmalonyl-CoA <=> (S)-Methylmalonyl-CoA (R02765, EC 5.1.99.1). Catalysed by methylmalonyl-CoA/ethylmalonyl-CoA epimerase: mce (OG579_00045).
(R)-Methylmalonyl-CoA <=> Succinyl-CoA (R00833, EC 5.4.99.2). Catalysed by methylmalonyl-CoA mutase: OG579_02200, scpA (OG579_02205).
Crotonoyl-CoA <=> (S)-3-Hydroxybutanoyl-CoA. (S)-3-Hydroxybutanoyl-CoA <=> Crotonoyl-CoA + H2O (R03026, EC 4.2.1.17). Catalysed by enoyl-CoA hydratase: OG579_05745; 3-hydroxyacyl-CoA dehydrogenase / enoyl-CoA hydratase / 3-hydroxybutyryl-CoA epimerase: OG579_10995.
(S)-3-Hydroxybutanoyl-CoA <=> Acetoacetyl-CoA. (S)-3-Hydroxybutanoyl-CoA + NAD+ <=> Acetoacetyl-CoA + NADH + H+ (R01975, EC 1.1.1.35). Catalysed by 3-hydroxyacyl-CoA dehydrogenase / enoyl-CoA hydratase / 3-hydroxybutyryl-CoA epimerase: OG579_10995.
Acetoacetyl-CoA <=> Acetyl-CoA. 2 Acetyl-CoA <=> CoA + Acetoacetyl-CoA (R00238, EC 2.3.1.16, 2.3.1.9). Catalysed by acetyl-CoA C-acetyltransferase: OG579_00050, OG579_09310, OG579_09330, OG579_09475, OG579_10660, OG579_11000, OG579_11760, OG579_20665; acetyl-CoA acyltransferase: OG579_19360.
2-Hydroxymuconate <=> gamma-Oxalocrotonate (R03966, EC 5.3.2.6). Catalysed by 4-oxalocrotonate tautomerase: OG579_03985.
2-Hydroxy-5-methyl-cis,cis-muconate <=> 2-Oxo-5-methyl-cis-muconate (R05389, EC 5.3.2.6). Catalysed by 4-oxalocrotonate tautomerase: OG579_03985.
(2S)-Ethylmalonyl-CoA <=> (2R)-Ethylmalonyl-CoA (R09979, EC 5.1.99.1). Catalysed by methylmalonyl-CoA/ethylmalonyl-CoA epimerase: mce.
Oxaloacetate + Acetyl-CoA <=> Citrate. Citrate + CoA <=> Acetyl-CoA + H2O + Oxaloacetate (R00351, EC 2.3.3.1). Catalysed by citrate synthase: OG579_07940, OG579_07945, OG579_18640, OG579_18720.
Isocitrate <=> Oxalosuccinate. Isocitrate + NADP+ <=> Oxalosuccinate + NADPH + H+ (R01899, EC 1.1.1.42). Catalysed by isocitrate dehydrogenase: OG579_18310.
Oxalosuccinate <=> 2-Oxoglutarate. Oxalosuccinate <=> 2-Oxoglutarate + CO2 (R00268, EC 1.1.1.42). Catalysed by isocitrate dehydrogenase: OG579_18310.
2-Oxoglutarate <=> L-Glutamate. L-Glutamate + NADP+ + H2O <=> 2-Oxoglutarate + Ammonia + NADPH + H+ (R00248, EC 1.4.1.13). Catalysed by glutamate synthase (NADPH) large chain: gltB (OG579_03950), gltB (OG579_11785); glutamate synthase (NADPH) small chain: OG579_03945, OG579_11780.
5-Oxopentanoate <=> Glutarate. 5-Oxopentanoate + NAD+ + H2O <=> Glutarate + NADH + H+ (R02401, EC 1.2.1.20). Catalysed by succinate-semialdehyde dehydrogenase / glutarate-semialdehyde dehydrogenase: OG579_09880, OG579_11725, OG579_13030.
Glutaryl-CoA <=> Crotonoyl-CoA. Glutaryl-CoA + Electron-transferring flavoprotein <=> Crotonoyl-CoA + Reduced electron-transferring flavoprotein + CO2 (R02488, EC 1.3.8.6). Catalysed by glutaryl-CoA dehydrogenase: OG579_15890.
Glycine <=> L-Serine. 5,10-Methylenetetrahydrofolate + Glycine + H2O <=> Tetrahydrofolate + L-Serine (R00945, EC 2.1.2.1). Catalysed by glycine hydroxymethyltransferase: OG579_20795.
D-Glycerate <=> 2-Phospho-D-glycerate. D-Glycerate + ATP <=> 2-Phospho-D-glycerate + ADP (R08572, EC 2.7.1.165). Catalysed by glycerate 2-kinase: OG579_04545.
2-Phospho-D-glycerate <=> Phosphoenolpyruvate. 2-Phospho-D-glycerate <=> Phosphoenolpyruvate + H2O (R00658, EC 4.2.1.11). Catalysed by enolase 1/2/3: eno (OG579_20510).
2-(1,2-Epoxy-1,2-dihydrophenyl)acetyl-CoA <=> 2-Oxepin-2(3H)-ylideneacetyl-CoA (R09837, EC 5.3.3.18). Catalysed by 2-(1,2-epoxy-1,2-dihydrophenyl)acetyl-CoA isomerase: OG579_05355.
3-Oxo-5,6-dehydrosuberyl-CoA <=> 5-Carboxy-2-pentenoyl-CoA. 3-Oxo-5,6-dehydrosuberyl-CoA + CoA <=> 5-Carboxy-2-pentenoyl-CoA + Acetyl-CoA (R09839, EC 2.3.1.223). Catalysed by 2-(1,2-epoxy-1,2-dihydrophenyl)acetyl-CoA isomerase: OG579_05355.
5-Carboxy-2-pentenoyl-CoA <=> (3S)-3-Hydroxyadipyl-CoA. 5-Carboxy-2-pentenoyl-CoA + H2O <=> (3S)-3-Hydroxyadipyl-CoA (R06942, EC 4.2.1.17). Catalysed by enoyl-CoA hydratase: OG579_05745; 3-hydroxyacyl-CoA dehydrogenase / enoyl-CoA hydratase / 3-hydroxybutyryl-CoA epimerase: OG579_10995.
(3S)-3-Hydroxyadipyl-CoA <=> 3-Oxoadipyl-CoA. (3S)-3-Hydroxyadipyl-CoA + NAD+ <=> 3-Oxoadipyl-CoA + NADH + H+ (R06941, EC 1.1.1.157, 1.1.1.35). Catalysed by 3-hydroxybutyryl-CoA dehydrogenase: OG579_14670, OG579_16650; 3-hydroxyacyl-CoA dehydrogenase / enoyl-CoA hydratase / 3-hydroxybutyryl-CoA epimerase: OG579_10995.
3-Oxoadipyl-CoA <=> Succinyl-CoA. Succinyl-CoA + Acetyl-CoA <=> CoA + 3-Oxoadipyl-CoA (R00829, EC 2.3.1.16). Catalysed by acetyl-CoA acyltransferase: OG579_19360.
Acetate <=> Acetyl-CoA. ATP + Acetate + CoA <=> AMP + Diphosphate + Acetyl-CoA (R00235, EC 6.2.1.1). Catalysed by acetyl-CoA synthetase: OG579_07990, acs (OG579_15535).
10-Formyltetrahydrofolate <=> 5,10-Methenyltetrahydrofolate. 5,10-Methenyltetrahydrofolate + H2O <=> 10-Formyltetrahydrofolate + H+ (R01655, EC 3.5.4.9). Catalysed by methylenetetrahydrofolate dehydrogenase (NADP+) / methenyltetrahydrofolate cyclohydrolase: OG579_21125.
5,10-Methenyltetrahydrofolate <=> 5,10-Methylenetetrahydrofolate. 5,10-Methylenetetrahydrofolate + NADP+ <=> 5,10-Methenyltetrahydrofolate + NADPH (R01220, EC 1.5.1.5). Catalysed by methylenetetrahydrofolate dehydrogenase (NADP+) / methenyltetrahydrofolate cyclohydrolase: OG579_21125.
5,10-Methylenetetrahydrofolate <=> 5-Methyltetrahydrofolate. 5-Methyltetrahydrofolate + NAD+ <=> 5,10-Methylenetetrahydrofolate + NADH + H+ (R07168, EC 1.5.1.54). Catalysed by methylenetetrahydrofolate reductase (NADH): metF (OG579_04355).
Maleamate <=> Maleic acid. Maleic acid + Ammonia <=> Maleamate + H2O (R03540, EC 3.5.1.107). Catalysed by maleamate amidohydrolase: OG579_06190.
3-Oxopropanoate <=> Acetyl-CoA. 3-Oxopropanoate + CoA + NAD+ <=> Acetyl-CoA + CO2 + NADH + H+ (R00705, EC 1.2.1.18, 1.2.1.27). Catalysed by malonate-semialdehyde dehydrogenase (acetylating) / methylmalonate-semialdehyde dehydrogenase: OG579_07985.
3-Oxopropanoate <=> Acetyl-CoA. 3-Oxopropanoate + CoA + NADP+ <=> Acetyl-CoA + CO2 + NADPH + H+ (R00706, EC 1.2.1.18). Catalysed by malonate-semialdehyde dehydrogenase (acetylating) / methylmalonate-semialdehyde dehydrogenase: OG579_07985.
D-Fructose 6-phosphate <=> D-Fructose 1,6-bisphosphate. ATP + D-Fructose 6-phosphate <=> ADP + D-Fructose 1,6-bisphosphate (R00756, EC 2.7.1.11). Catalysed by ATP-dependent phosphofructokinase / diphosphate-dependent phosphofructokinase: OG579_05590.
Ectoine <=> N(alpha)-Acetyl-L-2,4-diaminobutyrate. Ectoine + H2O <=> N(alpha)-Acetyl-L-2,4-diaminobutyrate (R09800, EC 3.5.4.44). Catalysed by ectoine hydrolase: OG579_09885.
(S)-Malate <=> Oxaloacetate. (S)-Malate + Quinone <=> Oxaloacetate + Hydroquinone (R00361, EC 1.1.5.4). Catalysed by malate dehydrogenase (quinone): mqo (OG579_00840).
Acetaldehyde <=> Acetate. Acetaldehyde + NAD+ + H2O <=> Acetate + NADH + H+ (R00710, EC 1.2.1.3). Catalysed by aldehyde dehydrogenase (NAD+): OG579_07810, OG579_09160, OG579_17395.
Glycolate <=> Glyoxylate. Glycolate + Oxygen <=> Glyoxylate + Hydrogen peroxide (R00475, EC 1.1.3.15). Catalysed by glycolate dehydrogenase FAD-linked subunit: OG579_07995.
Glycolate <=> Glyoxylate. Glycolate + Acceptor <=> Glyoxylate + Reduced acceptor (R00476, EC 1.1.99.14). Catalysed by glycolate dehydrogenase FAD-linked subunit: OG579_07995.
(S)-Malate <=> Glyoxylate. (S)-Malate + CoA <=> Acetyl-CoA + H2O + Glyoxylate (R00472, EC 2.3.3.9). Catalysed by malate synthase: OG579_03180.
Pyruvate <=> Phosphoenolpyruvate. ATP + Pyruvate <=> ADP + Phosphoenolpyruvate (R00200, EC 2.7.1.40). Catalysed by pyruvate kinase: pyk (OG579_03940).
Phosphoenolpyruvate <=> Enolpyruvoyl-2-diphospho-5'-guanosine. Phosphoenolpyruvate + GTP <=> Enolpyruvoyl-2-diphospho-5'-guanosine + Diphosphate (R12646, EC 2.7.7.105). Catalysed by 2-phospho-L-lactate/phosphoenolpyruvate guanylyltransferase: cofC.
Enolpyruvoyl-2-diphospho-5'-guanosine + 7,8-Didemethyl-8-hydroxy-5-deazariboflavin <=> Dehydro coenzyme F420-0. Enolpyruvoyl-2-diphospho-5'-guanosine + 7,8-Didemethyl-8-hydroxy-5-deazariboflavin <=> GMP + Dehydro coenzyme F420-0 (R12648, EC 2.7.8.28). Catalysed by LPPG:FO 2-phospho-L-lactate transferase: cofD.
Dehydro coenzyme F420-0 <=> Coenzyme F420-0. Coenzyme F420-0 + FMN <=> Dehydro coenzyme F420-0 + Reduced FMN (R12720, EC 1.3.8.17). Catalysed by dehydro coenzyme F420 reductase / coenzyme F420-0:L-glutamate ligase / coenzyme F420-1:gamma-L-glutamate ligase: OG579_05890.
Pyruvate <=> Acetyl-CoA. Pyruvate + CoA + NAD+ <=> Acetyl-CoA + CO2 + NADH + H+ (R00209, EC 1.2.1.104). Catalysed by pyruvate dehydrogenase E1 component: aceE (OG579_04800), OG579_14725; dihydrolipoyl dehydrogenase: lpdA (OG579_16610); pyruvate dehydrogenase E2 component (dihydrolipoyllysine-residue acetyltransferase): sucB (OG579_04580).
Pyruvate + Succinate semialdehyde <=> 2,4-Dihydroxyhept-2-enedioate. Succinate semialdehyde + Pyruvate <=> 2,4-Dihydroxyhept-2-enedioate (R01647, EC 4.1.2.52). Catalysed by 4-hydroxy-2-oxoheptanedioate aldolase: OG579_18380.
Succinate semialdehyde <=> Succinate. Succinate semialdehyde + NAD+ + H2O <=> Succinate + NADH + H+ (R00713, EC 1.2.1.16). Catalysed by succinate-semialdehyde dehydrogenase / glutarate-semialdehyde dehydrogenase: OG579_09880, OG579_11725, OG579_13030.
Succinate semialdehyde <=> Succinate. Succinate semialdehyde + NADP+ + H2O <=> Succinate + NADPH + H+ (R00714, EC 1.2.1.16, 1.2.1.79). Catalysed by succinate-semialdehyde dehydrogenase / glutarate-semialdehyde dehydrogenase: OG579_09880, OG579_11725, OG579_13030.
(S)-3-Hydroxybutanoyl-CoA <=> Acetoacetyl-CoA. (S)-3-Hydroxybutanoyl-CoA + NADP+ <=> Acetoacetyl-CoA + NADPH + H+ (R01976, EC 1.1.1.157). Catalysed by 3-hydroxybutyryl-CoA dehydrogenase: OG579_14670, OG579_16650.
Oxaloacetate <=> Phosphoenolpyruvate. GTP + Oxaloacetate <=> GDP + Phosphoenolpyruvate + CO2 (R00431, EC 4.1.1.32). Catalysed by phosphoenolpyruvate carboxykinase (GTP): OG579_10880.
Oxaloacetate <=> Phosphoenolpyruvate. ITP + Oxaloacetate <=> IDP + Phosphoenolpyruvate + CO2 (R00726, EC 4.1.1.32). Catalysed by phosphoenolpyruvate carboxykinase (GTP): OG579_10880.
Adipyl-CoA <=> 5-Carboxy-2-pentenoyl-CoA. Adipyl-CoA + FAD <=> 5-Carboxy-2-pentenoyl-CoA + FADH2 (R06943, EC 1.3.99.-). Catalysed by acyl-CoA dehydrogenase: OG579_12380.
L-Glutamate <=> L-Glutamine. 2 L-Glutamate + NADP+ <=> L-Glutamine + 2-Oxoglutarate + NADPH + H+ (R00114, EC 1.4.1.13). Catalysed by glutamate synthase (NADPH) large chain: gltB; glutamate synthase (NADPH) small chain: OG579_03945, OG579_11780.
L-Glutamate <=> 2-Oxoglutarate. L-Glutamate + NAD+ + H2O <=> 2-Oxoglutarate + Ammonia + NADH + H+ (R00243, EC 1.4.1.2). Catalysed by glutamate dehydrogenase: OG579_00330.
2-Oxoglutarate <=> Succinyl-CoA. 2-Oxoglutarate + CoA + NAD+ <=> Succinyl-CoA + CO2 + NADH + H+ (R08549, EC 1.2.1.105). Catalysed by dihydrolipoyl dehydrogenase: lpdA; multifunctional 2-oxoglutarate metabolism enzyme: OG579_21725.
L-Glutamate <=> 4-Aminobutanoate. L-Glutamate <=> 4-Aminobutanoate + CO2 (R00261, EC 4.1.1.15). Catalysed by glutamate decarboxylase: OG579_03035.
4-Aminobutanoate <=> Succinate semialdehyde. 4-Aminobutanoate + 2-Oxoglutarate <=> Succinate semialdehyde + L-Glutamate (R01648, EC 2.6.1.19). Catalysed by 4-aminobutyrate aminotransferase: OG579_09870.
L-Glutamate <=> L-Glutamyl-tRNA(Glu). tRNA(Glu) + L-Glutamate + ATP <=> L-Glutamyl-tRNA(Glu) + Diphosphate + AMP (R05578, EC 6.1.1.17). Catalysed by glutamyl-tRNA synthetase: gltX (OG579_05450), gluQRS (OG579_13945).
L-Glutamyl-tRNA(Glu) <=> (S)-4-Amino-5-oxopentanoate. L-Glutamyl-tRNA(Glu) + NADPH + H+ <=> (S)-4-Amino-5-oxopentanoate + tRNA(Glu) + NADP+ (R04109, EC 1.2.1.70). Catalysed by glutamyl-tRNA reductase: OG579_08850.
(S)-4-Amino-5-oxopentanoate <=> 5-Aminolevulinate. 5-Aminolevulinate <=> (S)-4-Amino-5-oxopentanoate (R02272, EC 5.4.3.8). Catalysed by glutamate-1-semialdehyde 2,1-aminomutase: hemL (OG579_08695).
5-Aminolevulinate <=> Porphobilinogen. 2 5-Aminolevulinate <=> Porphobilinogen + 2 H2O (R00036, EC 4.2.1.24). Catalysed by porphobilinogen synthase: hemB (OG579_08835).
Porphobilinogen <=> Hydroxymethylbilane. 4 Porphobilinogen + H2O <=> Hydroxymethylbilane + 4 Ammonia (R00084, EC 2.5.1.61). Catalysed by hydroxymethylbilane synthase: hemC (OG579_08845).
Hydroxymethylbilane <=> Uroporphyrinogen III. Hydroxymethylbilane <=> Uroporphyrinogen III + H2O (R03165, EC 4.2.1.75). Catalysed by uroporphyrinogen-III synthase: OG579_06740; uroporphyrinogen III methyltransferase / synthase: OG579_08840.
Uroporphyrinogen III <=> Precorrin 2. 2 S-Adenosyl-L-methionine + Uroporphyrinogen III <=> 2 S-Adenosyl-L-homocysteine + Precorrin 2 (R03194, EC 2.1.1.107). Catalysed by uroporphyrin-III C-methyltransferase / precorrin-2 dehydrogenase / sirohydrochlorin ferrochelatase: cobA (OG579_00865); uroporphyrinogen III methyltransferase / synthase: OG579_08840.
Precorrin 2 <=> Sirohydrochlorin. Precorrin 2 + NAD+ <=> Sirohydrochlorin + NADH + H+ (R03947, EC 1.3.1.76). Catalysed by uroporphyrin-III C-methyltransferase / precorrin-2 dehydrogenase / sirohydrochlorin ferrochelatase: cobA.
Isocitrate <=> Glyoxylate. Isocitrate <=> Succinate + Glyoxylate (R00479, EC 4.1.3.1). Catalysed by isocitrate/methylisocitrate lyase: aceA (OG579_16645).
3-Phospho-D-glycerate <=> 3-Phosphonooxypyruvate. 3-Phospho-D-glycerate + NAD+ <=> 3-Phosphonooxypyruvate + NADH + H+ (R01513, EC 1.1.1.95). Catalysed by D-3-phosphoglycerate dehydrogenase / 2-oxoglutarate reductase: serA (OG579_05480).
D-Fructose 6-phosphate <=> D-Fructose 1,6-bisphosphate. Diphosphate + D-Fructose 6-phosphate <=> Orthophosphate + D-Fructose 1,6-bisphosphate (R00764, EC 2.7.1.90). Catalysed by ATP-dependent phosphofructokinase / diphosphate-dependent phosphofructokinase: OG579_05590.
D-Ribose 5-phosphate <=> 5-Phospho-alpha-D-ribose 1-diphosphate. ATP + D-Ribose 5-phosphate <=> AMP + 5-Phospho-alpha-D-ribose 1-diphosphate (R01049, EC 2.7.6.1). Catalysed by ribose-phosphate pyrophosphokinase: OG579_20360.
L-Serine <=> O-Acetyl-L-serine. L-Serine + Acetyl-CoA <=> O-Acetyl-L-serine + CoA (R00586, EC 2.3.1.30). Catalysed by serine O-acetyltransferase: OG579_02785.
Hydrogen sulfide + O-Acetyl-L-serine <=> Acetate + L-Cysteine. O-Acetyl-L-serine + Hydrogen sulfide <=> L-Cysteine + Acetate (R00897, EC 2.5.1.47). Catalysed by cysteine synthase: OG579_08645.
